Central Metabolism in an organism or community that the file does not name
Subsystem of NP_bin_42_pep (JianfengLiu1/Biohydrogen_GEMs_iMeta), a genome-scale metabolic model of an organism or community that the file does not name. It holds 5 reactions and 6 genes.
The model file names no subsystems; reactions are grouped by the subsystem or pathway that their identifiers have in BiGG, VMH, KEGG or MetaCyc, so a group may be only a fragment of its pathway.

1. 1,3-propanediol dehydrogenase, EC 1.1.1.202
   3-Hydroxypropanal + H+ + NADH <=> 1,3-Propanediol + NAD+  (cytosol)
   Genes: NP_bin_42_GM000747

2. Inositol 2-dehydrogenase, EC 1.1.1.18
   Myo-Inositol + NAD+ => 2-Inosose + H+ + NADH  (cytosol)
   Genes: NP_bin_42_GM000482

3. 3-oxoacid CoA-transferase (Succinyl-CoA: acetoacetate), EC 2.8.3.5
   Acetoacetate + Succinyl-CoA <=> Acetoacetyl-CoA + Succinate  (cytosol)
   Genes: NP_bin_42_GM000069 or NP_bin_42_GM000070

4. Pyruvate,phosphate dikinase., EC 2.7.9.1
   ATP + Phosphate + Pyruvate => AMP + H+ + Phosphoenolpyruvate + Diphosphate  (cytosol)
   Genes: NP_bin_42_GM000009 or NP_bin_42_GM002306

5. Pyruvate synthase
   CoA + Ferredoxin (oxidized form 4:2) + Pyruvate <=> Acetyl-CoA + CO2 + Ferredoxin (reduced form 4:2) + H+  (cytosol)